One subsystem of Lactobacillus jensenii 27-2-CHN (Tjmoutinho/Lactobacillus), a genome-scale metabolic model of Lactobacillus jensenii: 3 reactions and 3 genes.
The model file names no subsystems; reactions are grouped by the subsystem or pathway that their identifiers have in BiGG, VMH, KEGG or MetaCyc, so a group may be only a fragment of its pathway.

1. acetyl-CoA:oxaloacetate C-acetyltransferase [(pro-S)-carboxymethyl-forming, ADP-phosphorylating], EC 2.3.3.8
   ATP + CoA + Citrate ⇌ ADP + Phosphate + Acetyl-CoA + Oxaloacetate  (cytosol)
   Genes: 575606_._3_._peg_._1206

2. (S)-malate:NAD+ oxidoreductase, EC 1.1.1.299, 1.1.1.37
   NAD + L-Malate ⇌ NADH + Oxaloacetate + H+  (cytosol)
   Genes: 575606_._3_._peg_._218 or 575606_._3_._peg_._218

3. (S)-malate hydro-lyase (fumarate-forming), EC 4.2.1.2
   L-Malate ⇌ H2O + Fumarate  (cytosol)
   Genes: 575606_._3_._peg_._224

Subsystem: Citrate cycle (TCA cycle)